# Metabolic pathways - Mycobacterium tuberculosis CCDC5079 (part 7 of 8)
KEGG pathway mte01100
Organism: Mycobacterium tuberculosis CCDC5079 (Prokaryotes > Bacteria > Actinomycetota > Mycobacterium)
Genes are placed on KEGG's reference pathway by orthology. The organism may not use every step.

## Further reactions
- L-Serine <=> 5,10-Methylenetetrahydromethanopterin. L-Serine + 5,6,7,8-Tetrahydromethanopterin <=> 5,10-Methylenetetrahydromethanopterin + Glycine + H2O (R09099, EC 2.1.2.1). Catalysed by glycine hydroxymethyltransferase: CCDC5079_0063, CCDC5079_1009.
- Chitobiose <=> N-Acetyl-D-glucosamine. Chitobiose + H2O <=> 2 N-Acetyl-D-glucosamine (R00022, EC 3.2.1.52). Catalysed by beta-N-acetylhexosaminidase: CCDC5079_0222.
- Uroporphyrinogen I <=> Coproporphyrinogen I. Uroporphyrinogen I <=> Coproporphyrinogen I + 4 CO2 (R04972, EC 4.1.1.37). Catalysed by uroporphyrinogen decarboxylase: CCDC5079_2461.
- Protoporphyrin <=> Magnesium protoporphyrin. ATP + Protoporphyrin + Magnesium cation + H2O <=> ADP + Orthophosphate + Magnesium protoporphyrin + 2 H+ (R03877, EC 6.6.1.1). Catalysed by magnesium chelatase subunit D: CCDC5079_2612; magnesium chelatase subunit I: CCDC5079_0885.
- Heme <=> Heme O. Heme + H2O + trans,trans-Farnesyl diphosphate <=> Heme O + Diphosphate (R07411, EC 2.5.1.141). Catalysed by heme o synthase: CCDC5079_1348.
- Hydroxyproline <=> L-1-Pyrroline-3-hydroxy-5-carboxylate. Hydroxyproline + NAD+ <=> L-1-Pyrroline-3-hydroxy-5-carboxylate + NADH + H+ (R03291, EC 1.5.1.2). Catalysed by pyrroline-5-carboxylate reductase: CCDC5079_0470.
- Hydroxyproline <=> L-1-Pyrroline-3-hydroxy-5-carboxylate. Hydroxyproline + NADP+ <=> L-1-Pyrroline-3-hydroxy-5-carboxylate + NADPH + H+ (R03293, EC 1.5.1.2). Catalysed by pyrroline-5-carboxylate reductase: CCDC5079_0470.
- alpha-D-Ribose 1-phosphate <=> D-Ribose 5-phosphate (R01057, EC 5.4.2.2). Catalysed by phosphoglucomutase: CCDC5079_2824.
- UMP <=> UTP. UTP + H2O <=> UMP + Diphosphate (R00662, EC 3.6.1.9, 3.6.1.-). Catalysed by nucleoside triphosphate diphosphatase: CCDC5079_0944; nucleoside triphosphate pyrophosphatase: CCDC5079_3029.
- UMP <=> Uracil. UMP + Diphosphate <=> Uracil + 5-Phospho-alpha-D-ribose 1-diphosphate (R00966, EC 2.4.2.9). Catalysed by uracil phosphoribosyltransferase: CCDC5079_3057; pyrimidine operon attenuation protein / uracil phosphoribosyltransferase: CCDC5079_1278.
- Thiamin diphosphate <=> Thiamin monophosphate. Thiamin diphosphate + H2O <=> Thiamin monophosphate + Orthophosphate (R00615, EC 3.6.1.-). Catalysed by ribosome biogenesis GTPase / thiamine phosphate phosphatase: CCDC5079_2979.
- Thiamin diphosphate <=> Thiamin triphosphate. Thiamin diphosphate + ADP <=> Thiamin triphosphate + AMP (R11319, EC 2.7.4.3). Catalysed by adenylate kinase: CCDC5079_0679.
- 1-Phosphatidyl-D-myo-inositol <=> Inositol 1-phosphate. 1-Phosphatidyl-D-myo-inositol + H2O <=> Inositol 1-phosphate + 1,2-Diacyl-sn-glycerol (R03332, EC 3.1.4.3). Catalysed by phospholipase C: CCDC5079_2172, CCDC5079_2173, CCDC5079_2174.
- Inositol 1-phosphate <=> myo-Inositol. Inositol 1-phosphate + H2O <=> myo-Inositol + Orthophosphate (R01185, EC 3.1.3.25). Catalysed by myo-inositol-1(or 4)-monophosphatase: CCDC5079_1481, CCDC5079_2482.
- 1-Phosphatidyl-D-myo-inositol <=> Phosphatidyl-myo-inositol monomannoside. GDP-D-mannose + 1-Phosphatidyl-D-myo-inositol <=> GDP + Phosphatidyl-myo-inositol monomannoside (R12038, EC 2.4.1.345). Catalysed by phosphatidyl-myo-inositol alpha-mannosyltransferase: CCDC5079_2408.
- Phosphatidyl-myo-inositol monomannoside <=> Triacylated phosphatidyl-myo-inositol monomannoside. Acyl-CoA + Phosphatidyl-myo-inositol monomannoside <=> CoA + Triacylated phosphatidyl-myo-inositol monomannoside (R12039, EC 2.3.1.265). Catalysed by phosphatidylinositol dimannoside acyltransferase: CCDC5079_2409.
- Triacylated phosphatidyl-myo-inositol monomannoside <=> Triacylated phosphatidyl-myo-inositol dimannoside. GDP-D-mannose + Triacylated phosphatidyl-myo-inositol monomannoside <=> GDP + Triacylated phosphatidyl-myo-inositol dimannoside (R12041, EC 2.4.1.346). Catalysed by phosphatidyl-myo-inositol dimannoside synthase: CCDC5079_2024.
- Phosphatidyl-myo-inositol monomannoside <=> Phosphatidyl-myo-inositol dimannoside. GDP-D-mannose + Phosphatidyl-myo-inositol monomannoside <=> GDP + Phosphatidyl-myo-inositol dimannoside (R12040, EC 2.4.1.346). Catalysed by phosphatidyl-myo-inositol dimannoside synthase: CCDC5079_2024.
- Phosphatidyl-myo-inositol dimannoside <=> Triacylated phosphatidyl-myo-inositol dimannoside. Acyl-CoA + Phosphatidyl-myo-inositol dimannoside <=> CoA + Triacylated phosphatidyl-myo-inositol dimannoside (R12042, EC 2.3.1.265). Catalysed by phosphatidylinositol dimannoside acyltransferase: CCDC5079_2409.
- 2-Polyprenyl-6-methoxy-1,4-benzoquinone <=> 2-Polyprenyl-3-methyl-6-methoxy-1,4-benzoquinone. 2-Polyprenyl-6-methoxy-1,4-benzoquinone + S-Adenosyl-L-methionine <=> 2-Polyprenyl-3-methyl-6-methoxy-1,4-benzoquinone + S-Adenosyl-L-homocysteine (R08774). Catalysed by demethylmenaquinone methyltransferase / 2-methoxy-6-polyprenyl-1,4-benzoquinol methylase: CCDC5079_0524.
- Links Ubiquinol and Ubiquinone. 2 Ubiquinol + Oxygen + 4 H+ <=> 2 Ubiquinone + 2 H2O + 4 H+ (R11325, EC 7.1.1.7). Catalysed by cytochrome bd ubiquinol oxidase subunit I: CCDC5079_1499; cytochrome bd ubiquinol oxidase subunit II: CCDC5079_1498.
- L-Homocysteine <=> L-Methionine. S-Methyl-L-methionine + L-Homocysteine <=> 2 L-Methionine (R11063, EC 2.1.1.10). Catalysed by homocysteine S-methyltransferase: CCDC5079_2268.
- meso-2,6-Diaminoheptanedioate <=> UDP-N-acetylmuramoyl-L-alanyl-gamma-D-glutamyl-meso-2,6-diaminopimelate. ATP + UDP-N-acetylmuramoyl-L-alanyl-D-glutamate + meso-2,6-Diaminoheptanedioate <=> ADP + Orthophosphate + UDP-N-acetylmuramoyl-L-alanyl-gamma-D-glutamyl-meso-2,6-diaminopimelate (R02788, EC 6.3.2.13). Catalysed by UDP-N-acetylmuramoyl-L-alanyl-D-glutamate--2,6-diaminopimelate ligase: CCDC5079_1996.
- UDP-N-acetylmuramoyl-L-alanyl-gamma-D-glutamyl-meso-2,6-diaminopimelate <=> UDP-N-acetylmuramoyl-L-alanyl-D-glutamyl-6-carboxy-L-lysyl-D-alanyl-D-alanine. ATP + UDP-N-acetylmuramoyl-L-alanyl-gamma-D-glutamyl-meso-2,6-diaminopimelate + D-Alanyl-D-alanine <=> ADP + Orthophosphate + UDP-N-acetylmuramoyl-L-alanyl-D-glutamyl-6-carboxy-L-lysyl-D-alanyl-D-alanine (R04617, EC 6.3.2.10). Catalysed by UDP-N-acetylmuramoyl-tripeptide--D-alanyl-D-alanine ligase: CCDC5079_1994.
- UDP-N-acetylmuramoyl-L-alanyl-D-glutamyl-6-carboxy-L-lysyl-D-alanyl-D-alanine <=> Undecaprenyl-diphospho-N-acetylmuramoyl-L-alanyl-D-glutamyl-meso-2,6-diaminopimeloyl-D-alanyl-D-alanine. UDP-N-acetylmuramoyl-L-alanyl-D-glutamyl-6-carboxy-L-lysyl-D-alanyl-D-alanine + di-trans,poly-cis-Undecaprenyl phosphate <=> UMP + Undecaprenyl-diphospho-N-acetylmuramoyl-L-alanyl-D-glutamyl-meso-2,6-diaminopimeloyl-D-alanyl-D-alanine (R05630, EC 2.7.8.13). Catalysed by phospho-N-acetylmuramoyl-pentapeptide-transferase: CCDC5079_1993.
- Undecaprenyl-diphospho-N-acetylmuramoyl-L-alanyl-D-glutamyl-meso-2,6-diaminopimeloyl-D-alanyl-D-alanine <=> Undecaprenyl-diphospho-N-acetylmuramoyl-(N-acetylglucosamine)-L-alanyl-D-glutamyl-meso-2,6-diaminopimeloyl-D-alanyl-D-alanine. Undecaprenyl-diphospho-N-acetylmuramoyl-L-alanyl-D-glutamyl-meso-2,6-diaminopimeloyl-D-alanyl-D-alanine + UDP-N-acetyl-alpha-D-glucosamine <=> Undecaprenyl-diphospho-N-acetylmuramoyl-(N-acetylglucosamine)-L-alanyl-D-glutamyl-meso-2,6-diaminopimeloyl-D-alanyl-D-alanine + UDP (R05032, EC 2.4.1.227). Catalysed by UDP-N-acetylglucosamine--N-acetylmuramyl-(pentapeptide) pyrophosphoryl-undecaprenol N-acetylglucosamine transferase: CCDC5079_1990.
- UDP-glucose <=> D-Glucose 1-phosphate. UDP-glucose + H2O <=> UMP + D-Glucose 1-phosphate (R00287, EC 3.6.1.9). Catalysed by nucleoside triphosphate diphosphatase: CCDC5079_0944.
- Sucrose <=> D-Glucose + D-Fructose. Sucrose + H2O <=> D-Fructose + D-Glucose (R00801, EC 3.2.1.20). Catalysed by alpha-glucosidase: CCDC5079_2281.
- alpha,alpha-Trehalose <=> D-Glucose. alpha,alpha-Trehalose + H2O <=> 2 D-Glucose (R00010, EC 3.2.1.28). Catalysed by alpha,alpha-trehalase: CCDC5079_1853; alpha,alpha-trehalase: CCDC5079_2221.
- UDP-glucose <=> alpha,alpha'-Trehalose 6-phosphate. UDP-glucose + alpha-D-Glucose 6-phosphate <=> UDP + alpha,alpha'-Trehalose 6-phosphate (R02737, EC 2.4.1.15). Catalysed by trehalose 6-phosphate synthase: CCDC5079_3227.
- alpha,alpha'-Trehalose 6-phosphate <=> alpha,alpha-Trehalose. alpha,alpha'-Trehalose 6-phosphate + H2O <=> alpha,alpha-Trehalose + Orthophosphate (R02778, EC 3.1.3.12). Catalysed by trehalose 6-phosphate phosphatase: CCDC5079_3120.
- Cellobiose <=> D-Glucose. Cellobiose + H2O <=> 2 D-Glucose (R00306, EC 3.2.1.21). Catalysed by beta-glucosidase: CCDC5079_0172.
- Cellulose <=> Cellodextrin. Cellulose + H2O <=> Cellulose + Cellodextrin (R11307, EC 3.2.1.4). Catalysed by endoglucanase: CCDC5079_0055, CCDC5079_1006.
- Cellodextrin <=> Cellobiose. Cellodextrin + (n-2) H2O <=> (n-2) D-Glucose + Cellobiose (R02887, EC 3.2.1.21). Catalysed by beta-glucosidase: CCDC5079_0172.
- Cellodextrin <=> Cellobiose (R11308, EC 3.2.1.4). Catalysed by endoglucanase: CCDC5079_0055, CCDC5079_1006.
- beta-D-Glucoside <=> D-Glucose. beta-D-Glucoside + H2O <=> D-Glucose + ROH (R03527, EC 3.2.1.21). Catalysed by beta-glucosidase: CCDC5079_0172.
- D-Glucuronolactone <=> D-Glucarate. D-Glucuronolactone + NAD+ + 2 H2O <=> D-Glucarate + NADH + H+ (R02957, EC 1.2.1.3). Catalysed by aldehyde dehydrogenase (NAD+): CCDC5079_0133, CCDC5079_0208, CCDC5079_0710, CCDC5079_3040.
- O-Succinyl-L-homoserine <=> 2-Oxobutanoate. O-Succinyl-L-homoserine + H2O <=> 2-Oxobutanoate + Succinate + Ammonia (R00999, EC 2.5.1.48). Catalysed by cystathionine gamma-synthase: CCDC5079_0997.
- O-Succinyl-L-homoserine <=> L-Homocysteine. O-Succinyl-L-homoserine + Hydrogen sulfide <=> L-Homocysteine + Succinate (R01288, EC 2.5.1.48, 2.5.1.-). Catalysed by cystathionine gamma-synthase: CCDC5079_0997; O-succinylhomoserine sulfhydrylase: CCDC5079_0365.
- Indole-3-acetaldehyde <=> Indole-3-acetate. Indole-3-acetaldehyde + NAD+ + H2O <=> Indole-3-acetate + NADH + H+ (R02678, EC 1.2.1.3). Catalysed by aldehyde dehydrogenase (NAD+): CCDC5079_0133, CCDC5079_0208, CCDC5079_0710, CCDC5079_3040.
- (Indol-3-yl)acetamide <=> Indole-3-acetate. (Indol-3-yl)acetamide + H2O <=> Indole-3-acetate + Ammonia (R03096, EC 3.5.1.4). Catalysed by amidase: CCDC5079_1167, CCDC5079_2185, CCDC5079_2647, CCDC5079_2929, CCDC5079_3122.
- 3-Hydroxyanthranilate <=> Cinnavalininate. 2 3-Hydroxyanthranilate + 4 Oxygen <=> Cinnavalininate + 2 Superoxide + 2 Hydrogen peroxide + 2 H+ (R02670, EC 1.11.1.21). Catalysed by catalase-peroxidase: CCDC5079_1764.
- Nicotinate D-ribonucleotide <=> Nicotinate. Nicotinate D-ribonucleotide + Diphosphate + ADP + Orthophosphate <=> Nicotinate + 5-Phospho-alpha-D-ribose 1-diphosphate + ATP + H2O + H+ (R01724, EC 6.3.4.21). Catalysed by nicotinate phosphoribosyltransferase: CCDC5079_0537, CCDC5079_1233.
- Nicotinate <=> Nicotinamide. Nicotinamide + H2O <=> Nicotinate + Ammonia (R01268, EC 3.5.1.19). Catalysed by nicotinamidase/pyrazinamidase: CCDC5079_1891.
- Nicotinate D-ribonucleotide <=> Deamino-NAD+. Deamino-NAD+ + H2O <=> AMP + Nicotinate D-ribonucleotide (R03004, EC 3.6.1.22, 3.6.1.9). Catalysed by NAD+ diphosphatase: CCDC5079_2950; nucleoside triphosphate diphosphatase: CCDC5079_0944.
- Nicotinate D-ribonucleoside <=> Nicotinate. Nicotinate D-ribonucleoside + Orthophosphate <=> Nicotinate + alpha-D-Ribose 1-phosphate + H+ (R02295, EC 2.4.2.1). Catalysed by purine-nucleoside phosphorylase: CCDC5079_3055.
- NAD+ <=> NADP+. ATP + NAD+ <=> ADP + NADP+ (R00104, EC 2.7.1.23). Catalysed by NAD+ kinase: CCDC5079_1570.
- NAD+ <=> NADP+. NADPH + NAD+ <=> NADP+ + NADH (R00112, EC 1.6.1.1). Catalysed by NAD(P) transhydrogenase: CCDC5079_2491.
- NAD+ <=> Nicotinamide. NAD+ + Histone N6-acetyl-L-lysine + H2O <=> Nicotinamide + Histone-L-lysine + O-Acetyl-ADP-ribose + H+ (R10633, EC 2.3.1.286). Catalysed by NAD-dependent protein deacetylase/lipoamidase: CCDC5079_1063.
- NAD+ <=> Nicotinamide. NAD+ + Protein N6-acetyl-L-lysine + H2O <=> Nicotinamide + Protein lysine + O-Acetyl-ADP-ribose + H+ (R10634, EC 2.3.1.286). Catalysed by NAD-dependent protein deacetylase/lipoamidase: CCDC5079_1063.
- NAD+ <=> NADP+. NADPH + NAD+ + H+ <=> NADP+ + NADH + H+ (R13176, EC 7.1.1.1). Catalysed by proton-translocating NAD(P)+ transhydrogenase subunit alpha: CCDC5079_0141, CCDC5079_0142; proton-translocating NAD(P)+ transhydrogenase subunit beta: CCDC5079_0143.
- dGDP <=> dGTP. dGTP + Pyruvate <=> dGDP + Phosphoenolpyruvate (R01858, EC 2.7.1.40). Catalysed by pyruvate kinase: CCDC5079_1494.
- dGDP <=> dGMP. ATP + dGMP <=> ADP + dGDP (R02090, EC 2.7.4.8). Catalysed by guanylate kinase: CCDC5079_1289.
- dCDP <=> dCMP. ATP + dCMP <=> ADP + dCDP (R01665, EC 2.7.4.25). Catalysed by CMP/dCMP kinase: CCDC5079_1588.
- Links Enzyme N6-(lipoyl)lysine + 4-Methyl-2-oxopentanoate and [Dihydrolipoyllysine-residue (2-methylpropanoyl)transferase] S-(3-methylbutanoyl)dihydrolipoyllysine. 4-Methyl-2-oxopentanoate + Enzyme N6-(lipoyl)lysine <=> [Dihydrolipoyllysine-residue (2-methylpropanoyl)transferase] S-(3-methylbutanoyl)dihydrolipoyllysine + CO2 (R01702, EC 1.2.4.4). Catalysed by 2-oxoisovalerate dehydrogenase E1 component subunit alpha: CCDC5079_2301; 2-oxoisovalerate dehydrogenase E1 component subunit beta: CCDC5079_2300.
- L-Alanine <=> Pyruvate. L-Alanine + NAD+ + H2O <=> Pyruvate + Ammonia + NADH + H+ (R00396, EC 1.4.1.1). Catalysed by alanine dehydrogenase: CCDC5079_2550.
- L-Alanine <=> D-Alanine (R00401, EC 5.1.1.1). Catalysed by alanine racemase: CCDC5079_3169.
- Formyl-CoA <=> Oxalyl-CoA. Oxalyl-CoA <=> Formyl-CoA + CO2 (R01908, EC 4.1.1.8). Catalysed by oxalyl-CoA decarboxylase: CCDC5079_0103.
- L-Citrulline <=> L-Arginine. L-Arginine + H2O <=> L-Citrulline + Ammonia (R00552, EC 3.5.3.6). Catalysed by arginine deiminase: CCDC5079_0925.
- 4-Guanidinobutanamide <=> 4-Guanidinobutanoate. 4-Guanidinobutanamide + H2O <=> 4-Guanidinobutanoate + Ammonia (R03180, EC 3.5.1.4). Catalysed by amidase: CCDC5079_1167, CCDC5079_2185, CCDC5079_2647, CCDC5079_2929, CCDC5079_3122.
- D-Arginine <=> 5-Guanidino-2-oxopentanoate. D-Arginine + H2O + Oxygen <=> 5-Guanidino-2-oxopentanoate + Ammonia + Hydrogen peroxide (R02923, EC 1.4.3.3). Catalysed by D-amino-acid oxidase: CCDC5079_1761.
- Indole <=> L-Tryptophan. L-Serine + Indole <=> L-Tryptophan + H2O (R00674, EC 4.2.1.20). Catalysed by tryptophan synthase alpha chain: CCDC5079_1490; tryptophan synthase beta chain: CCDC5079_1489.
- Pyridoxal phosphate <=> Pyridoxamine phosphate. Pyridoxamine phosphate + H2O + Oxygen <=> Pyridoxal phosphate + Ammonia + Hydrogen peroxide (R00277, EC 1.4.3.5). Catalysed by pyridoxamine 5'-phosphate oxidase: CCDC5079_2405.
- O-Phospho-L-serine <=> L-Cysteine. O-Phospho-L-serine + Hydrogen sulfide <=> L-Cysteine + Orthophosphate (R07274, EC 2.5.1.47). Catalysed by cysteine synthase: CCDC5079_2159, CCDC5079_3415.
- O-Phospho-L-serine <=> S-Sulfo-L-cysteine. O-Phospho-L-serine + Thiosulfate <=> S-Sulfo-L-cysteine + Orthophosphate (R12092, EC 2.8.5.1). Catalysed by S-sulfo-L-cysteine synthase (3-phospho-L-serine-dependent): CCDC5079_0783.
- Tryptamine <=> Indole-3-acetaldehyde. Tryptamine + H2O + Oxygen <=> Indole-3-acetaldehyde + Ammonia + Hydrogen peroxide (R02173, EC 1.4.3.4). Catalysed by monoamine oxidase: CCDC5079_2925.
- Androstenedione <=> Androsta-1,4-diene-3,17-dione. Androstenedione + Acceptor <=> Androsta-1,4-diene-3,17-dione + Reduced acceptor (R09884, EC 1.3.99.4). Catalysed by 3-oxosteroid 1-dehydrogenase: CCDC5079_3278.
- Androsta-1,4-diene-3,17-dione <=> 9alpha-Hydroxyandrosta-1,4-diene-3,17-dione. Androsta-1,4-diene-3,17-dione + 2 Reduced ferredoxin + 2 H+ + Oxygen <=> 9alpha-Hydroxyandrosta-1,4-diene-3,17-dione + 2 Oxidized ferredoxin + H2O (R09860, EC 1.14.15.30). Catalysed by 3-ketosteroid 9alpha-monooxygenase subunit A: CCDC5079_3267; 3-ketosteroid 9alpha-monooxygenase subunit B: CCDC5079_3312.
- 3-Hydroxy-9,10-secoandrosta-1,3,5(10)-triene-9,17-dione <=> 3,4-Dihydroxy-9,10-secoandrosta-1,3,5(10)-triene-9,17-dione. 3-Hydroxy-9,10-secoandrosta-1,3,5(10)-triene-9,17-dione + Reduced FMN + Oxygen <=> 3,4-Dihydroxy-9,10-secoandrosta-1,3,5(10)-triene-9,17-dione + FMN + H2O (R09819, EC 1.14.14.12). Catalysed by 3-hydroxy-9,10-secoandrosta-1,3,5(10)-triene-9,17-dione monooxygenase: CCDC5079_3311; 3-hydroxy-9,10-secoandrosta-1,3,5(10)-triene-9,17-dione monooxygenase reductase component: CCDC5079_3308.
- 3,4-Dihydroxy-9,10-secoandrosta-1,3,5(10)-triene-9,17-dione <=> 3-Hydroxy-5,9,17-trioxo-4,5:9,10-disecoandrosta-1(10),2-dien-4-oate. 3,4-Dihydroxy-9,10-secoandrosta-1,3,5(10)-triene-9,17-dione + Oxygen <=> 3-Hydroxy-5,9,17-trioxo-4,5:9,10-disecoandrosta-1(10),2-dien-4-oate (R04597, EC 1.13.11.25). Catalysed by 3,4-dihydroxy-9,10-secoandrosta-1,3,5(10)-triene-9,17-dione 4,5-dioxygenase: CCDC5079_3309.
- 3-Hydroxy-5,9,17-trioxo-4,5:9,10-disecoandrosta-1(10),2-dien-4-oate <=> 3-[(3aS,4S,7aS)-7a-Methyl-1,5-dioxo-octahydro-1H-inden-4-yl]propanoate. 3-Hydroxy-5,9,17-trioxo-4,5:9,10-disecoandrosta-1(10),2-dien-4-oate + H2O <=> 3-[(3aS,4S,7aS)-7a-Methyl-1,5-dioxo-octahydro-1H-inden-4-yl]propanoate + (2Z,4Z)-2-Hydroxyhexa-2,4-dienoate (R09883, EC 3.7.1.17). Catalysed by 4,5:9,10-diseco-3-hydroxy-5,9,17-trioxoandrosta-1(10),2-diene-4-oate hydrolase: CCDC5079_3310.
- 3-[(3aS,4S,7aS)-7a-Methyl-1,5-dioxo-octahydro-1H-inden-4-yl]propanoate <=> 3-[(3aS,4S,7aS)-7a-Methyl-1,5-dioxo-octahydro-1H-inden-4-yl]propanoyl-CoA. ATP + 3-[(3aS,4S,7aS)-7a-Methyl-1,5-dioxo-octahydro-1H-inden-4-yl]propanoate + CoA <=> AMP + Diphosphate + 3-[(3aS,4S,7aS)-7a-Methyl-1,5-dioxo-octahydro-1H-inden-4-yl]propanoyl-CoA (R10769, EC 6.2.1.41). Catalysed by HIP---CoA ligase: CCDC5079_3302.
- Thymine <=> Thymidine. Thymidine + Orthophosphate <=> Thymine + 2-Deoxy-D-ribose 1-phosphate (R01570, EC 2.4.2.4). Catalysed by thymidine phosphorylase: CCDC5079_3063.
- dTTP <=> dTMP. dTTP + H2O <=> dTMP + Diphosphate (R11323, EC 3.6.1.9, 3.6.1.-). Catalysed by nucleoside triphosphate diphosphatase: CCDC5079_0944; nucleoside triphosphate pyrophosphatase: CCDC5079_3029.
- 7,8-Diaminononanoate <=> 8-Amino-7-(carboxyamino)nonanoate. 7,8-Diaminononanoate + CO2 <=> 8-Amino-7-(carboxyamino)nonanoate (R12933, EC 6.3.3.3). Catalysed by dethiobiotin synthetase: CCDC5079_1464.
- 3-Hydroxypimeloyl-CoA <=> 3-Oxopimeloyl-CoA. 3-Hydroxypimeloyl-CoA + NAD+ <=> 3-Oxopimeloyl-CoA + NADH + H+ (R05305, EC 1.1.1.35). Catalysed by 3-hydroxyacyl-CoA dehydrogenase / enoyl-CoA hydratase / 3-hydroxybutyryl-CoA epimerase: CCDC5079_0795.
- 3-Oxopimeloyl-CoA <=> Glutaryl-CoA. 3-Oxopimeloyl-CoA + CoA <=> Glutaryl-CoA + Acetyl-CoA (R05586, EC 2.3.1.16). Catalysed by acetyl-CoA acyltransferase: CCDC5079_2559.
- Biotin <=> Biotinyl-5'-AMP. ATP + Biotin <=> Diphosphate + Biotinyl-5'-AMP (R01074, EC 6.3.4.15). Catalysed by BirA family transcriptional regulator, biotin operon repressor / biotin---[acetyl-CoA-carboxylase] ligase: CCDC5079_3027.
- Biotinyl-5'-AMP <=> Holo-[carboxylase]. Biotinyl-5'-AMP + Apo-[carboxylase] <=> AMP + Holo-[carboxylase] (R05145, EC 6.3.4.15). Catalysed by BirA family transcriptional regulator, biotin operon repressor / biotin---[acetyl-CoA-carboxylase] ligase: CCDC5079_3027.
- Urea <=> HCO3-. Urea + 2 H2O <=> HCO3- + 2 Ammonia (R13420, EC 3.5.1.5). Catalysed by urease subunit alpha: CCDC5079_1707; urease subunit beta: CCDC5079_1706; urease subunit gamma: CCDC5079_1705.
- HCO3- <=> CO2. HCO3- + H+ <=> CO2 + H2O (R10092, EC 4.2.1.1). Catalysed by carbonic anhydrase: CCDC5079_1187, CCDC5079_3021, CCDC5079_3329.
- ADP-glucose <=> alpha-Maltose 1-phosphate. ADP-glucose + D-Glucose 1-phosphate <=> ADP + alpha-Maltose 1-phosphate (R11530, EC 2.4.1.342). Catalysed by alpha-maltose-1-phosphate synthase: CCDC5079_1120.
- alpha-Maltose 1-phosphate <=> Amylose. alpha-Maltose 1-phosphate + Amylose(n) <=> Orthophosphate + Amylose(n+2) (R09994, EC 2.4.99.16). Catalysed by starch synthase (maltosyl-transferring): CCDC5079_1230.
- Starch <=> Dextrin. Starch <=> Dextrin + Maltose (R02112, EC 3.2.1.1). Catalysed by maltose alpha-D-glucosyltransferase / alpha-amylase: CCDC5079_0112.
- Maltodextrin <=> Maltose. Maltodextrin + H2O <=> Maltose (R11262, EC 3.2.1.1). Catalysed by maltose alpha-D-glucosyltransferase / alpha-amylase: CCDC5079_0112.
- Maltose <=> D-Glucose. Maltose + H2O <=> 2 D-Glucose (R00028, EC 3.2.1.20). Catalysed by alpha-glucosidase: CCDC5079_2281.
- Maltose <=> alpha,alpha-Trehalose (R01557, EC 5.4.99.16). Catalysed by maltose alpha-D-glucosyltransferase / alpha-amylase: CCDC5079_0112.
- Maltose <=> D-Glucose. Amylose + n D-Glucose <=> n Maltose (R05196, EC 2.4.1.25). Catalysed by 4-alpha-glucanotransferase: CCDC5079_1643.
- Maltose <=> alpha-Maltose 1-phosphate. ATP + Maltose <=> ADP + alpha-Maltose 1-phosphate (R09945, EC 2.7.1.175). Catalysed by maltokinase: CCDC5079_0113.
- Tetrahydrobiopterin <=> 7,8-Dihydrobiopterin. Tetrahydrobiopterin + NADP+ <=> 7,8-Dihydrobiopterin + NADPH + H+ (R11765, EC 1.5.1.3). Catalysed by dihydrofolate reductase: CCDC5079_2534.
- Naringenin <=> Naringenin 7-O-beta-D-glucoside. Naringenin 7-O-beta-D-glucoside + H2O <=> Naringenin + beta-D-Glucose (R13081, EC 3.2.1.21). Catalysed by beta-glucosidase: CCDC5079_0172.
- Tyramine <=> 4-Hydroxyphenylacetaldehyde. Tyramine + H2O + Oxygen <=> 4-Hydroxyphenylacetaldehyde + Ammonia + Hydrogen peroxide (R02382, EC 1.4.3.4). Catalysed by monoamine oxidase: CCDC5079_2925.
- Trehalose dimycolate <=> Mycolic acid. Trehalose dimycolate + H2O <=> Mycolic acid + Trehalose monomycolate (R13279). Catalysed by trehalose dimycolate hydrolase: CCDC5079_3197.
- (S)-4-Hydroxymandelonitrile <=> Dhurrin. Dhurrin + H2O <=> (S)-4-Hydroxymandelonitrile + beta-D-Glucose (R10035, EC 3.2.1.21). Catalysed by beta-glucosidase: CCDC5079_0172.
- Sphinganine <=> Dihydroceramide. Dihydroceramide + H2O <=> Fatty acid + Sphinganine (R06518, EC 3.5.1.23). Catalysed by neutral ceramidase: CCDC5079_0621.
- Phytosphingosine <=> Phytoceramide. Phytoceramide + H2O <=> Fatty acid + Phytosphingosine (R06528, EC 3.5.1.23). Catalysed by neutral ceramidase: CCDC5079_0621.
- Reduced FMN <=> Dimethylbenzimidazole. Reduced FMN + Oxygen <=> Dimethylbenzimidazole + D-Erythrose 4-phosphate + H2O (R09083, EC 1.13.11.79). Catalysed by 5,6-dimethylbenzimidazole synthase: CCDC5079_0284.
- S-(Hydroxymethyl)glutathione <=> S-Formylglutathione. S-(Hydroxymethyl)glutathione + NAD+ <=> S-Formylglutathione + NADH + H+ (R06983, EC 1.1.1.284). Catalysed by S-(hydroxymethyl)glutathione dehydrogenase / alcohol dehydrogenase: CCDC5079_0704.
- Molybdoenzyme molybdenum cofactor <=> Guanylyl molybdenum cofactor. Molybdoenzyme molybdenum cofactor + GTP <=> Guanylyl molybdenum cofactor + Diphosphate (R11581, EC 2.7.7.77). Catalysed by molybdenum cofactor guanylyltransferase: CCDC5079_2263.
- Molybdoenzyme molybdenum cofactor <=> Cytidylyl molybdenum cofactor. Molybdoenzyme molybdenum cofactor + CTP <=> Cytidylyl molybdenum cofactor + Diphosphate (R11582, EC 2.7.7.76). Catalysed by molybdenum cofactor cytidylyltransferase: CCDC5079_0321, CCDC5079_0348.
- Dopamine <=> 3,4-Dihydroxyphenylacetaldehyde. Dopamine + H2O + Oxygen <=> 3,4-Dihydroxyphenylacetaldehyde + Ammonia + Hydrogen peroxide (R04300, EC 1.4.3.4). Catalysed by monoamine oxidase: CCDC5079_2925.
- Dopamine <=> 3-Methoxytyramine. S-Adenosyl-L-methionine + Dopamine <=> S-Adenosyl-L-homocysteine + 3-Methoxytyramine (R04301, EC 2.1.1.6). Catalysed by catechol O-methyltransferase: CCDC5079_1579.
- 3-Methoxytyramine <=> 3-Methoxy-4-hydroxyphenylacetaldehyde. 3-Methoxytyramine + H2O + Oxygen <=> 3-Methoxy-4-hydroxyphenylacetaldehyde + Hydrogen peroxide + Ammonia (R04890, EC 1.4.3.4). Catalysed by monoamine oxidase: CCDC5079_2925.
- Homovanillate <=> 3,4-Dihydroxyphenylacetate. S-Adenosyl-L-methionine + 3,4-Dihydroxyphenylacetate <=> S-Adenosyl-L-homocysteine + Homovanillate (R03304, EC 2.1.1.6). Catalysed by catechol O-methyltransferase: CCDC5079_1579.
- 5-Oxoproline <=> L-Glutamate. ATP + 5-Oxoproline + 2 H2O <=> ADP + Orthophosphate + L-Glutamate (R00251, EC 3.5.2.9). Catalysed by 5-oxoprolinase (ATP-hydrolysing): CCDC5079_0248.
- Propanoate <=> Propanoyl-CoA. ATP + Propanoate + CoA <=> AMP + Diphosphate + Propanoyl-CoA (R00925, EC 6.2.1.1). Catalysed by acetyl-CoA synthetase: CCDC5079_3397.
- Propanoate <=> Propanoyl phosphate. ATP + Propanoate <=> ADP + Propanoyl phosphate (R01353, EC 2.7.2.1). Catalysed by acetate kinase: CCDC5079_0383.
- D-Tagatose 6-phosphate <=> D-Tagatose 1,6-bisphosphate. D-Tagatose 6-phosphate + ATP <=> D-Tagatose 1,6-bisphosphate + ADP (R03236, EC 2.7.1.11). Catalysed by 6-phosphofructokinase 2: CCDC5079_1877; ATP-dependent phosphofructokinase / diphosphate-dependent phosphofructokinase: CCDC5079_2765.
- D-Tagatose 6-phosphate <=> D-Tagatose 1,6-bisphosphate. CTP + D-Tagatose 6-phosphate <=> CDP + D-Tagatose 1,6-bisphosphate (R03237, EC 2.7.1.11). Catalysed by 6-phosphofructokinase 2: CCDC5079_1877.
- D-Tagatose 6-phosphate <=> D-Tagatose 1,6-bisphosphate. UTP + D-Tagatose 6-phosphate <=> UDP + D-Tagatose 1,6-bisphosphate (R03238, EC 2.7.1.11). Catalysed by 6-phosphofructokinase 2: CCDC5079_1877.
- D-Tagatose 6-phosphate <=> D-Tagatose 1,6-bisphosphate. ITP + D-Tagatose 6-phosphate <=> IDP + D-Tagatose 1,6-bisphosphate (R03239, EC 2.7.1.11). Catalysed by 6-phosphofructokinase 2: CCDC5079_1877.
- myo-Inositol 4-phosphate <=> myo-Inositol. myo-Inositol 4-phosphate + H2O <=> myo-Inositol + Orthophosphate (R01186, EC 3.1.3.25). Catalysed by myo-inositol-1(or 4)-monophosphatase: CCDC5079_1481, CCDC5079_2482.
- 4-Aminobutyraldehyde <=> 4-Aminobutanoate. 4-Aminobutyraldehyde + NADP+ + H2O <=> 4-Aminobutanoate + NADPH + H+ (R01986, EC 1.2.1.3). Catalysed by aldehyde dehydrogenase (NAD+): CCDC5079_0133, CCDC5079_0208, CCDC5079_0710, CCDC5079_3040.
- 4-Aminobutyraldehyde <=> 4-Aminobutanoate. 4-Aminobutyraldehyde + NAD+ + H2O <=> 4-Aminobutanoate + NADH + H+ (R02549, EC 1.2.1.3). Catalysed by aldehyde dehydrogenase (NAD+): CCDC5079_0133, CCDC5079_0208, CCDC5079_0710, CCDC5079_3040.
- L-Noradrenaline <=> 3,4-Dihydroxymandelaldehyde. L-Noradrenaline + H2O + Oxygen <=> 3,4-Dihydroxymandelaldehyde + Ammonia + Hydrogen peroxide (R02532, EC 1.4.3.4). Catalysed by monoamine oxidase: CCDC5079_2925.
- 3,4-Dihydroxymandelaldehyde <=> L-Adrenaline. L-Adrenaline + H2O + Oxygen <=> 3,4-Dihydroxymandelaldehyde + Methylamine + Hydrogen peroxide (R02919, EC 1.4.3.4). Catalysed by monoamine oxidase: CCDC5079_2925.
- L-Adrenaline <=> L-Metanephrine. S-Adenosyl-L-methionine + L-Adrenaline <=> S-Adenosyl-L-homocysteine + L-Metanephrine (R02920, EC 2.1.1.6). Catalysed by catechol O-methyltransferase: CCDC5079_1579.
- L-Metanephrine <=> 3-Methoxy-4-hydroxyphenylglycolaldehyde. L-Metanephrine + H2O + Oxygen <=> 3-Methoxy-4-hydroxyphenylglycolaldehyde + Hydrogen peroxide + Methylamine (R04894, EC 1.4.3.4). Catalysed by monoamine oxidase: CCDC5079_2925.
- 3,4-Dihydroxymandelaldehyde <=> 3,4-Dihydroxyphenylethyleneglycol. 3,4-Dihydroxyphenylethyleneglycol + NAD+ <=> 3,4-Dihydroxymandelaldehyde + NADH + H+ (R04880, EC 1.1.1.1). Catalysed by alcohol dehydrogenase: CCDC5079_1427; S-(hydroxymethyl)glutathione dehydrogenase / alcohol dehydrogenase: CCDC5079_0704; alcohol dehydrogenase, propanol-preferring: CCDC5079_1719.
- 3,4-Dihydroxyphenylethyleneglycol <=> 3-Methoxy-4-hydroxyphenylethyleneglycol. S-Adenosyl-L-methionine + 3,4-Dihydroxyphenylethyleneglycol <=> S-Adenosyl-L-homocysteine + 3-Methoxy-4-hydroxyphenylethyleneglycol (R04881, EC 2.1.1.6). Catalysed by catechol O-methyltransferase: CCDC5079_1579.
- 3,4-Dihydroxymandelate <=> 3-Methoxy-4-hydroxymandelate. S-Adenosyl-L-methionine + 3,4-Dihydroxymandelate <=> S-Adenosyl-L-homocysteine + 3-Methoxy-4-hydroxymandelate (R04887, EC 2.1.1.6). Catalysed by catechol O-methyltransferase: CCDC5079_1579.
- L-Noradrenaline <=> L-Normetanephrine. S-Adenosyl-L-methionine + L-Noradrenaline <=> S-Adenosyl-L-homocysteine + L-Normetanephrine (R02534, EC 2.1.1.6). Catalysed by catechol O-methyltransferase: CCDC5079_1579.
- L-Normetanephrine <=> 3-Methoxy-4-hydroxyphenylglycolaldehyde. L-Normetanephrine + H2O + Oxygen <=> 3-Methoxy-4-hydroxyphenylglycolaldehyde + Ammonia + Hydrogen peroxide (R04893, EC 1.4.3.4). Catalysed by monoamine oxidase: CCDC5079_2925.
- L-Glutamate 5-semialdehyde <=> L-Glutamate. L-Glutamate 5-semialdehyde + NAD+ + H2O <=> L-Glutamate + NADH + H+ (R00245, EC 1.2.1.88). Catalysed by 1-pyrroline-5-carboxylate dehydrogenase: CCDC5079_1098.
- 3'-Phosphoadenylyl sulfate <=> Adenylyl sulfate. 3'-Phosphoadenylyl sulfate + H2O <=> Adenylyl sulfate + Orthophosphate (R00508, EC 3.1.3.7). Catalysed by 3'(2'), 5'-bisphosphate nucleotidase: CCDC5079_1970; bifunctional oligoribonuclease and PAP phosphatase NrnA: CCDC5079_2598.
- UDP-L-arabinose <=> UDP-L-arabinofuranose (R09009, EC 5.4.99.9). Catalysed by UDP-galactopyranose mutase: CCDC5079_3539.
- sn-Glycerol 3-phosphate <=> Glycerol. sn-Glycerol 3-phosphate + H2O <=> Glycerol + Orthophosphate (R00841, EC 3.1.3.21). Catalysed by glycerol-1-phosphatase: CCDC5079_1568.
- sn-Glycerol 3-phosphate <=> Glycerone phosphate. sn-Glycerol 3-phosphate + NAD+ <=> Glycerone phosphate + NADH + H+ (R00842, EC 1.1.1.94). Catalysed by glycerol-3-phosphate dehydrogenase (NAD(P)+): CCDC5079_0530, CCDC5079_2738.
